One subsystem of AGORA2 Escherichia coli M863, a genome-scale metabolic model of Escherichia coli M863, version 2.01: 23 reactions and 23 genes.

1. Carbamoyl-Phosphate Synthase (Glutamine-Hydrolysing), EC 6.3.5.5
   2 ATP + L-glutamine + Water + Bicarbonate => 2 ADP + Carbamoyl phosphate + L-glutamate + 2 proton + hydrogenphosphate  (cytosol)
   Genes: 656420.3.3975_1.peg or 656420.3.3976_4.peg or 656420.3.3977_4.peg

2. aspartate carbamoyltransferase, EC 2.1.3.2
   L-aspartate + Carbamoyl phosphate => N-Carbamoyl-L-aspartate + proton + hydrogenphosphate  (cytosol)
   Genes: 656420.3.3265_5.peg

3. Dihydroorotase, EC 3.5.2.3
   (S)-dihydroorotate + Water <=> N-Carbamoyl-L-aspartate + proton  (cytosol)
   Genes: 656420.3.1713_6.peg

4. CTP Synthase (Glutamine), EC 6.3.4.2
   ATP + L-glutamine + Water + UTP => ADP + CTP + L-glutamate + 2 proton + hydrogenphosphate  (cytosol)
   Genes: 656420.3.1948_19.peg

5. dihydoorotic acid dehydrogenase (quinone8), EC 1.3.5.2
   (S)-dihydroorotate + Ubiquinone-8 => Orotate + Ubiquinol-8  (cytosol)
   Genes: 656420.3.1537_7.peg

6. Orotidine-5-phosphate pyrophosphate phosphoribosyltransferase, EC 2.4.2.10
   Orotate + 5-Phospho-alpha-D-ribose 1-diphosphate => Orotidine 5-phosphate + Diphosphate  (cytosol)
   Genes: 656420.3.2883_13.peg

7. Orotidine-5-Phosphate Decarboxylase, EC 4.1.1.23
   proton + Orotidine 5-phosphate => Carbon dioxide + UMP  (cytosol)
   Genes: 656420.3.4198_14.peg

8. dihydroorotic acid (menaquinone-8), EC 1.3.5.2
   (S)-dihydroorotate + Menaquinone 8 => Menaquinol 8 + Orotate  (cytosol)
   Genes: 656420.3.1537_7.peg

9. Uridine Kinase (ATP:Uridine), EC 2.7.1.213, 2.7.1.48
   ATP + Uridine => ADP + proton + UMP  (cytosol)
   Genes: ERJG_RS21420 or WP_000132077.1 or (WP_000808386.1 or ERJG_RS14600)

10. cytidine kinase (dCTP:Cytidine), EC 2.7.1.48
   Cytidine + dCTP => CMP + dCDP + proton  (cytosol)
   Genes: ERJG_RS21420 or (ERJG_RS14600 or WP_000808386.1)

11. cytidine kinase (dUTP:Cytidine), EC 2.7.1.48
   Cytidine + dUTP => CMP + dUDP + proton  (cytosol)
   Genes: ERJG_RS21420 or (WP_000808386.1 or ERJG_RS14600)

12. cytidine kinase (dATP:Cytidine), EC 2.7.1.48
   Cytidine + dATP => CMP + dADP + proton  (cytosol)
   Genes: ERJG_RS21420 or (ERJG_RS14600 or WP_000808386.1)

13. cytidine kinase (dGTP:Cytidine), EC 2.7.1.48
   Cytidine + dGTP => CMP + dGDP + proton  (cytosol)
   Genes: ERJG_RS21420 or (WP_000808386.1 or ERJG_RS14600)

14. cytidine kinase (dTTP:Cytidine), EC 2.7.1.48
   Cytidine + dTTP => CMP + dTDP + proton  (cytosol)
   Genes: ERJG_RS21420 or (ERJG_RS14600 or WP_000808386.1)

15. uridine kinase (GTP:Uridine), EC 2.7.1.48
   GTP + Uridine => GDP + proton + UMP  (cytosol)
   Genes: ERJG_RS21420 or WP_000132077.1 or (ERJG_RS14600 or WP_000808386.1)

16. uridine kinase (ITP:Uridine), EC 2.7.1.48
   ITP(3-) + Uridine => proton + IDP(3-) + UMP  (cytosol)
   Genes: ERJG_RS21420 or WP_000132077.1 or (ERJG_RS14600 or WP_000808386.1)

17. uridine kinase (UTP:Uridine), EC 2.7.1.48
   Uridine + UTP => proton + UDP + UMP  (cytosol)
   Genes: ERJG_RS21420 or (ERJG_RS14600 or WP_000808386.1)

18. uridine kinase (dCTP:Uridine), EC 2.7.1.48
   dCTP + Uridine => dCDP + proton + UMP  (cytosol)
   Genes: ERJG_RS21420 or (ERJG_RS14600 or WP_000808386.1)

19. uridine kinase (dUTP:Uridine), EC 2.7.1.48
   dUTP + Uridine => dUDP + proton + UMP  (cytosol)
   Genes: ERJG_RS21420 or (WP_000808386.1 or ERJG_RS14600)

20. uridine kinase (dATP:Uridine), EC 2.7.1.48
   dATP + Uridine => dADP + proton + UMP  (cytosol)
   Genes: ERJG_RS21420 or (ERJG_RS14600 or WP_000808386.1)

21. uridine kinase (dGTP:Uridine), EC 2.7.1.48
   dGTP + Uridine => dGDP + proton + UMP  (cytosol)
   Genes: ERJG_RS21420 or (ERJG_RS14600 or WP_000808386.1)

22. uridine kinase (dTTP:Uridine), EC 2.7.1.48
   dTTP + Uridine => dTDP + proton + UMP  (cytosol)
   Genes: ERJG_RS21420 or (ERJG_RS14600 or WP_000808386.1)

23. yUMP synthetase, EC 4.2.1.70
   alpha-D-Ribose 5-phosphate + uracil <=> Water + Pseudouridine 5-phosphate  (cytosol)
   Genes: (ERJG_RS20060 and ERJG_RS12735) or ((WP_000846356.1 or ERJG_RS15680) and ERJG_RS05450 and ERJG_RS20805 and ERJG_RS04435 and (WP_000079112.1 or ERJG_RS01410) and ERJG_RS15445)

Genes: 656420.3.3265_5.peg, 656420.3.3975_1.peg, 656420.3.3976_4.peg, 656420.3.3977_4.peg, 656420.3.1948_19.peg, 656420.3.1537_7.peg, 656420.3.1713_6.peg, 656420.3.4198_14.peg, 656420.3.2883_13.peg, ERJG_RS21420, WP_000132077.1, WP_000808386.1, ERJG_RS14600, ERJG_RS20060, ERJG_RS12735, WP_000846356.1, ERJG_RS15680, ERJG_RS05450, ERJG_RS20805, ERJG_RS04435, WP_000079112.1, ERJG_RS01410, ERJG_RS15445

Subsystem: Pyrimidine synthesis